1465490.0 (lanl/friendlyNets): Ubiquinone and other terpenoid-quinone biosynthesis
Organism: Parafilimonas terrae
11 reactions and 27 genes.
The model file names no subsystems; reactions are grouped by the subsystem or pathway that their identifiers have in BiGG, VMH, KEGG or MetaCyc, so a group may be only a fragment of its pathway.

1. 3-demethylubiquinone-9 3-o-methyltransferase, EC 2.1.1.64
   S-Adenosyl-L-methionine + 2-Octaprenyl-3-methyl-5-hydroxy-6-methoxy-1,4-benzoquinone <=> S-Adenosyl-homocysteine + H+ + Ubiquinone-8  (cytosol)
   Genes: MBE7204252.1 or MBE7196853.1 or MBE7203771.1 or MBE7204252.1 or MBE7196853.1 or MBE7203771.1

2. S-adenosyl-L-methionine:3-(all-trans-octaprenyl)benzene-1,2-diol 2-O-methyltransferase, EC 2.1.1.222
   2-Octaprenyl-6-hydroxyphenol + S-Adenosyl-L-methionine <=> 2-Octaprenyl-6-methoxyphenol + S-Adenosyl-homocysteine + H+  (cytosol)
   Genes: MBE7204252.1 or MBE7196853.1 or MBE7203771.1 or MBE7204252.1 or MBE7196853.1 or MBE7203771.1

3. rxn03396, EC 1.14.13.-
   NADPH + O2 + 2-Octaprenyl-6-methoxyphenol => 2-Octaprenyl-6-methoxy-1,4-benzoquinone + H2O + NADP + H+  (cytosol)
   Genes: MBE7199481.1 or MBE7199741.1

4. solanesyl-diphosphate:4-hydroxybenzoate nonaprenyltransferase, EC 2.5.1.39
   Solanesyl diphosphate + 4-Hydroxybenzoate => Nonaprenyl-4-hydroxybenzoate + PPi + H+  (cytosol)
   Genes: MBE7197212.1 or MBE7196511.1 or MBE7203829.1

5. L-Tyrosine:2-oxoglutarate aminotransferase, EC 2.6.1.1, 2.6.1.5, 2.6.1.57
   2-Oxoglutarate + L-Tyrosine <=> p-hydroxyphenylpyruvate + L-Glutamate  (cytosol)
   Genes: MBE7197850.1 or MBE7198159.1 or MBE7202366.1 or MBE7198146.1 or MBE7203356.1 or MBE7202751.1 or MBE7201701.1 or MBE7203776.1 or MBE7204092.1 or MBE7198630.1 or MBE7202071.1 or MBE7203667.1 or MBE7196974.1 or MBE7196909.1 or MBE7201542.1 or MBE7204460.1 or MBE7197543.1 or MBE7203361.1 or MBE7202976.1

6. all-trans-octaprenyl-diphosphate:4-hydroxybenzoate 3-octaprenyltransferase, EC 2.5.1.-, 2.5.1.39
   Farnesylfarnesylgeraniol + 4-Hydroxybenzoate => 3-Octaprenyl-4-hydroxybenzoate + PPi + H+  (cytosol)
   Genes: MBE7197212.1 or MBE7196511.1 or MBE7203829.1

7. Chorismate hydroxymutase, EC 5.4.4.2, 5.4.99.6
   Chorismate => Isochorismate  (cytosol)

8. 2-succinyl-5-enolpyruvyl-6-hydroxy-3-cyclohexene-1-carboxylate synthase, EC 2.2.1.9
   2-Oxoglutarate + H+ + Isochorismate => CO2 + 2-Succinyl-5-enolpyruvyl-6-hydroxy-3-cyclohexene-1-carboxylate  (cytosol)

9. 2-succinyl-6-hydroxy-2,4-cyclohexadiene-1-carboxylate synthase, EC 4.2.99.20
   2-Succinyl-5-enolpyruvyl-6-hydroxy-3-cyclohexene-1-carboxylate => SHCHC + Pyruvate  (cytosol)

10. (1R,6R)-6-hydroxy-2-succinylcyclohexa-2,4-diene-1-carboxylate hydrolyase (2-succinylbenzoate-forming), EC 4.2.1.113
   SHCHC => H2O + Succinylbenzoate  (cytosol)

11. O-Succinylbenzoate:CoA ligase (AMP-forming), EC 6.2.1.26
   Succinylbenzoate + ATP + CoA => PPi + AMP + H+ + Succinylbenzoyl-CoA  (cytosol)

Genes: MBE7204252.1, MBE7196853.1, MBE7203771.1, MBE7197212.1, MBE7196511.1, MBE7203829.1, MBE7197850.1, MBE7198159.1, MBE7202366.1, MBE7198146.1, MBE7203356.1, MBE7202751.1, MBE7201701.1, MBE7203776.1, MBE7204092.1, MBE7198630.1, MBE7202071.1, MBE7203667.1, MBE7196974.1, MBE7196909.1, MBE7201542.1, MBE7204460.1, MBE7197543.1, MBE7203361.1, MBE7202976.1, MBE7199481.1, MBE7199741.1